# Arginine and proline metabolism - Mycobacterium tuberculosis CCDC5079
KEGG pathway mte00330
Organism: Mycobacterium tuberculosis CCDC5079 (Prokaryotes > Bacteria > Actinomycetota > Mycobacterium)
The steps and any description are KEGG's general ones. This genome's genes are matched to them by orthology.
Class: Metabolism > Amino acid metabolism

Proline metabolism (module M00972, complete in this genome):
1) L-Ornithine <=> L-Glutamate 5-semialdehyde. L-Ornithine + 2-Oxoglutarate <=> L-Glutamate 5-semialdehyde + L-Glutamate (R00667, EC 2.6.1.13). Catalysed by ornithine--oxo-acid transaminase: CCDC5079_2147.
2) L-Glutamate 5-semialdehyde <=> (S)-1-Pyrroline-5-carboxylate. L-Glutamate 5-semialdehyde <=> (S)-1-Pyrroline-5-carboxylate + H2O (R03314). Non-enzymatic.
3) (S)-1-Pyrroline-5-carboxylate <=> L-Proline. L-Proline + NAD+ <=> (S)-1-Pyrroline-5-carboxylate + NADH + H+ (R01248, EC 1.5.1.2). Catalysed by pyrroline-5-carboxylate reductase: CCDC5079_0470. Alternatively: L-Proline + NADP+ <=> (S)-1-Pyrroline-5-carboxylate + NADPH + H+ (R01251, EC 1.5.1.2). Catalysed by pyrroline-5-carboxylate reductase: CCDC5079_0470.
4) L-Proline => (S)-1-Pyrroline-5-carboxylate. L-Proline + Quinone <=> (S)-1-Pyrroline-5-carboxylate + Hydroquinone (R01253, EC 1.5.5.2). Catalysed by proline dehydrogenase: CCDC5079_1099.

Proline biosynthesis, glutamate => proline (module M00015, complete in this genome):
1) L-Glutamate => L-Glutamyl 5-phosphate. ATP + L-Glutamate <=> ADP + L-Glutamyl 5-phosphate (R00239, EC 2.7.2.11). Catalysed by glutamate 5-kinase: CCDC5079_2253.
2) L-Glutamyl 5-phosphate => L-Glutamate 5-semialdehyde. L-Glutamate 5-semialdehyde + Orthophosphate + NADP+ <=> L-Glutamyl 5-phosphate + NADPH + H+ (R03313, EC 1.2.1.41). Catalysed by glutamate-5-semialdehyde dehydrogenase: CCDC5079_2244.
3) L-Glutamate 5-semialdehyde <=> (S)-1-Pyrroline-5-carboxylate. L-Glutamate 5-semialdehyde <=> (S)-1-Pyrroline-5-carboxylate + H2O (R03314). Non-enzymatic.
4) (S)-1-Pyrroline-5-carboxylate <=> L-Proline. Reaction R01251 (CCDC5079_0470), as in step 3 of module M00972.

GABA biosynthesis, eukaryotes, putrescine => GABA (module M00135, partly present):
1) Putrescine => N-Acetylputrescine. Reaction R01156. No gene is listed for this step.
2) N-Acetylputrescine => N4-Acetylaminobutanal. N-Acetylputrescine + H2O + Oxygen <=> N4-Acetylaminobutanal + Ammonia + Hydrogen peroxide (R04025, EC 1.4.3.4). Catalysed by monoamine oxidase: CCDC5079_2925.
3) N4-Acetylaminobutanal => 4-Acetamidobutanoate. N4-Acetylaminobutanal + NAD+ + H2O <=> 4-Acetamidobutanoate + NADH + H+ (R05050, EC 1.2.1.3). Catalysed by aldehyde dehydrogenase (NAD+): CCDC5079_0710, CCDC5079_0133, CCDC5079_0208.
4) 4-Acetamidobutanoate => 4-Aminobutanoate. Reaction R01987. No gene is listed for this step.

Further reactions:
- S-Adenosylmethioninamine + Putrescine => Spermidine. S-Adenosylmethioninamine + Putrescine <=> 5'-Methylthioadenosine + Spermidine (R01920, EC 2.5.1.16). Catalysed by spermidine synthase: CCDC5079_2399.
- L-Glutamate 5-semialdehyde => L-Glutamate. L-Glutamate 5-semialdehyde + NADP+ + H2O <=> L-Glutamate + NADPH + H+ (R13148, EC 1.2.1.88). Catalysed by 1-pyrroline-5-carboxylate dehydrogenase: CCDC5079_1098.
- L-Arginine => L-Ornithine. L-Arginine + 2 H2O <=> L-Ornithine + CO2 + 2 Ammonia (R13308, EC 3.5.3.27). Catalysed by arginine dihydrolase: CCDC5079_2148.
- 4-Guanidinobutanamide => 4-Guanidinobutanoate. 4-Guanidinobutanamide + H2O <=> 4-Guanidinobutanoate + Ammonia (R03180, EC 3.5.1.4). Catalysed by amidase: CCDC5079_1167, CCDC5079_2185, CCDC5079_2929, CCDC5079_2647, CCDC5079_3122.
- 4-Aminobutyraldehyde => 4-Aminobutanoate. 4-Aminobutyraldehyde + NADP+ + H2O <=> 4-Aminobutanoate + NADPH + H+ (R01986, EC 1.2.1.3). Catalysed by aldehyde dehydrogenase (NAD+): CCDC5079_0710, CCDC5079_0133, CCDC5079_0208.
- 4-Aminobutyraldehyde => 4-Aminobutanoate. 4-Aminobutyraldehyde + NAD+ + H2O <=> 4-Aminobutanoate + NADH + H+ (R02549, EC 1.2.1.3). Catalysed by aldehyde dehydrogenase (NAD+): CCDC5079_0710, CCDC5079_0133, CCDC5079_0208.
- L-Glutamate 5-semialdehyde => L-Glutamate. L-Glutamate 5-semialdehyde + NAD+ + H2O <=> L-Glutamate + NADH + H+ (R00245, EC 1.2.1.88). Catalysed by 1-pyrroline-5-carboxylate dehydrogenase: CCDC5079_1098.
- (S)-1-Pyrroline-5-carboxylate => L-Glutamate. (S)-1-Pyrroline-5-carboxylate + NAD+ + 2 H2O <=> L-Glutamate + NADH + H+ (R00707, EC 1.2.1.88). Catalysed by 1-pyrroline-5-carboxylate dehydrogenase: CCDC5079_1098.
- L-1-Pyrroline-3-hydroxy-5-carboxylate => Hydroxyproline. Hydroxyproline + NAD+ <=> L-1-Pyrroline-3-hydroxy-5-carboxylate + NADH + H+ (R03291, EC 1.5.1.2). Catalysed by pyrroline-5-carboxylate reductase: CCDC5079_0470.
- L-1-Pyrroline-3-hydroxy-5-carboxylate => Hydroxyproline. Hydroxyproline + NADP+ <=> L-1-Pyrroline-3-hydroxy-5-carboxylate + NADPH + H+ (R03293, EC 1.5.1.2). Catalysed by pyrroline-5-carboxylate reductase: CCDC5079_0470.
- L-4-Hydroxyglutamate semialdehyde => L-erythro-4-Hydroxyglutamate. L-erythro-4-Hydroxyglutamate + NADH + H+ <=> L-4-Hydroxyglutamate semialdehyde + NAD+ + H2O (R05051, EC 1.2.1.88). Catalysed by 1-pyrroline-5-carboxylate dehydrogenase: CCDC5079_1098.
- L-1-Pyrroline-3-hydroxy-5-carboxylate => L-erythro-4-Hydroxyglutamate. L-1-Pyrroline-3-hydroxy-5-carboxylate + NAD+ + 2 H2O <=> L-erythro-4-Hydroxyglutamate + NADH + H+ (R04444, EC 1.2.1.88). Catalysed by 1-pyrroline-5-carboxylate dehydrogenase: CCDC5079_1098.
- L-1-Pyrroline-3-hydroxy-5-carboxylate => L-erythro-4-Hydroxyglutamate. L-1-Pyrroline-3-hydroxy-5-carboxylate + NADP+ + 2 H2O <=> L-erythro-4-Hydroxyglutamate + NADPH + H+ (R04445, EC 1.2.1.88). Catalysed by 1-pyrroline-5-carboxylate dehydrogenase: CCDC5079_1098.
- D-Proline => 1-Pyrroline-2-carboxylate. D-Proline + Oxygen <=> 1-Pyrroline-2-carboxylate + Hydrogen peroxide (R02894, EC 1.4.3.3). Catalysed by D-amino-acid oxidase: CCDC5079_1761.
- Peptide => L-Proline. Peptide + H2O <=> L-Proline + Peptide (R00135, EC 3.4.11.5). Catalysed by proline iminopeptidase: CCDC5079_0776.

Modules complete in this genome:
- Proline biosynthesis, glutamate => proline (M00015)
- Proline degradation, proline => glutamate (M00970)
- Proline metabolism (M00972)
